De Novo Triacylglycerol Biosynthesis TG(21:0/i-18:0/8:0) (SMP0035848, PW036750)

Organism: Homo sapiens
Category: Metabolic

Summary
A triglyceride (TG, triacylglycerol, TAG, or triacylglyceride) is an ester derived from glycerol and three fatty acids. Triglycerides are the main constituents of body fat in humans and other animals, as well as vegetable fat. They are also present in the blood to enable the bidirectional transference of adipose fat and blood glucose from the liver, and are a major component of human skin oils. (Wikipedia) De novo biosynthesis of triglycerides is also known as the phosphatidic acid pathway, and it is mainly associated with the liver and adipose tissue. All membrane-localized enzymes are coloured dark green in the image. First, dihydroxyacetone phosphate (or glycerone phosphate) from glycolysis is used by the cytosolic enzyme glycerol-3-phosphate dehydrogenase [NAD(+)] to synthesize sn-glycerol 3-phosphate. Second, the mitochondrial outer membrane enzyme glycerol-3-phosphate acyltransferase esterifies an acyl-group to the sn-1 position of sn-glycerol 3-phosphate to form 1-acyl-sn-glycerol 3-phosphate (lysophosphatidic acid or LPA). The next three steps are localized to the endoplasmic reticulum membrane. The enzyme 1-acyl-sn-glycerol-3-phosphate acyltransferase converts LPA into phosphatidic acid (1,2-diacyl-sn-glycerol 3-phosphate) by esterifying an acyl-group to the sn-2 position of the glycerol backbone. Next, magnesium-dependent phosphatidate phosphatase catalyzes the conversion of phosphatidic acid into diacylglycerol. Last, the enzyme diacylglycerol O-acyltransferase synthesizes triacylglycerol from diacylglycerol and a fatty acyl-CoA.

Reactions and transport
1. NADH + Dihydroxyacetone phosphate + Hydrogen Ion => NAD + Glycerol 3-phosphate; catalyst: Glycerol-3-phosphate dehydrogenase [NAD(+)], cytoplasmic (GPD1)
2. Heneicosanoyl-CoA + Glycerol 3-phosphate => Coenzyme A + LPA(21:0/0:0); catalyst: Glycerol-3-phosphate acyltransferase 1, mitochondrial (GPAM)
3. LPA(21:0/0:0) + Isooctadecanoyl-CoA => Coenzyme A + PA(21:0/i-18:0); catalyst: 1-acyl-sn-glycerol-3-phosphate acyltransferase alpha (AGPAT1)
4. Water + PA(21:0/i-18:0) => DG(21:0/i-18:0/0:0) + Phosphate; catalyst: Phosphatidate phosphatase LPIN1 (LPIN1)
5. DG(21:0/i-18:0/0:0) + Octanoyl-CoA => Coenzyme A + TG(21:0/i-18:0/8:0); catalyst: Diacylglycerol O-acyltransferase 1 (DGAT1)

Linked pathways
Glycolysis via Dihydroxyacetone phosphate

Proteins
Glycerol-3-phosphate acyltransferase 1, mitochondrial (GPAM, Q9HCL2); Glycerol-3-phosphate dehydrogenase [NAD(+)], cytoplasmic (GPD1, P21695); 1-acyl-sn-glycerol-3-phosphate acyltransferase alpha (AGPAT1, Q99943); Diacylglycerol O-acyltransferase 1 (DGAT1, O75907); Phosphatidate phosphatase LPIN1 (LPIN1, Q14693)

Metabolites
Coenzyme A; DG(21:0/i-18:0/0:0); Dihydroxyacetone phosphate; Glycerol 3-phosphate; Heneicosanoyl-CoA; Hydrogen Ion; Isooctadecanoyl-CoA; LPA(21:0/0:0); NAD; NADH; Octanoyl-CoA; PA(21:0/i-18:0); Phosphate; TG(21:0/i-18:0/8:0); Water

References
PMID 18238778, PMID 21873652, PMID 16214399, PMID 8944226, PMID 24549054, PMID 7772607, PMID 14702039, PMID 17974005